Metabolic pathways - Laribacter hongkongensis (part 1 of 7)
KEGG pathway lhk01100
Organism: Laribacter hongkongensis (Prokaryotes > Bacteria > Betaproteobacteria > Laribacter)
Genes are placed on KEGG's reference pathway by orthology. The organism may not use every step.
Only part of this genome's gene assignments is listed here.
Class: Pathway map

## Fatty acid biosynthesis, elongation (module M00083, complete in this genome)
1) Acetyl-[acyl-carrier protein] + Malonyl-[acyl-carrier protein] <=> Acetoacetyl-[acp]. Acetyl-[acyl-carrier protein] + Malonyl-[acyl-carrier protein] <=> Acetoacetyl-[acp] + CO2 + Acyl-carrier protein (R04355, EC 2.3.1.179). Catalysed by 3-oxoacyl-[acyl-carrier-protein] synthase II: LHK_00568.
2) Acetoacetyl-[acp] <=> (3R)-3-Hydroxybutanoyl-[acyl-carrier protein]. (3R)-3-Hydroxybutanoyl-[acyl-carrier protein] + NADP+ <=> Acetoacetyl-[acp] + NADPH + H+ (R04533, EC 1.1.1.100). Catalysed by 3-oxoacyl-[acyl-carrier protein] reductase: fabG (LHK_00570), fabG2 (LHK_00699), LHK_00844.
3) (3R)-3-Hydroxybutanoyl-[acyl-carrier protein] <=> But-2-enoyl-[acyl-carrier protein]. (3R)-3-Hydroxybutanoyl-[acyl-carrier protein] <=> But-2-enoyl-[acyl-carrier protein] + H2O (R04428, EC 4.2.1.59). Catalysed by 3-hydroxyacyl-[acyl-carrier-protein] dehydratase: fabZ (LHK_02280).
4) But-2-enoyl-[acyl-carrier protein] <=> Butyryl-[acp]. Butyryl-[acp] + NAD+ <=> But-2-enoyl-[acyl-carrier protein] + NADH + H+ (R04429, EC 1.3.1.9). Catalysed by enoyl-[acyl-carrier protein] reductase I: fabI (LHK_01853). Alternatively: Butyryl-[acp] + NADP+ <=> But-2-enoyl-[acyl-carrier protein] + NADPH + H+ (R04430, EC 1.3.1.10). Catalysed by enoyl-[acyl-carrier protein] reductase I: fabI.
5) Butyryl-[acp] + Malonyl-[acyl-carrier protein] <=> 3-Oxohexanoyl-[acp]. Butyryl-[acp] + Malonyl-[acyl-carrier protein] <=> 3-Oxohexanoyl-[acp] + CO2 + Acyl-carrier protein (R04952, EC 2.3.1.179). Catalysed by 3-oxoacyl-[acyl-carrier-protein] synthase II: LHK_00568.
6) 3-Oxohexanoyl-[acp] <=> (3R)-3-Hydroxyhexanoyl-[acyl-carrier protein]. (3R)-3-Hydroxyhexanoyl-[acyl-carrier protein] + NADP+ <=> 3-Oxohexanoyl-[acp] + NADPH + H+ (R04953, EC 1.1.1.100). Catalysed by 3-oxoacyl-[acyl-carrier protein] reductase: fabG, fabG2, LHK_00844.
7) (3R)-3-Hydroxyhexanoyl-[acyl-carrier protein] <=> trans-Hex-2-enoyl-[acp]. (3R)-3-Hydroxyhexanoyl-[acyl-carrier protein] <=> trans-Hex-2-enoyl-[acp] + H2O (R04954, EC 4.2.1.59). Catalysed by 3-hydroxyacyl-[acyl-carrier-protein] dehydratase: fabZ.
8) trans-Hex-2-enoyl-[acp] <=> Hexanoyl-[acp]. Hexanoyl-[acp] + NAD+ <=> trans-Hex-2-enoyl-[acp] + NADH + H+ (R04955, EC 1.3.1.9). Catalysed by enoyl-[acyl-carrier protein] reductase I: fabI. Alternatively: Hexanoyl-[acp] + NADP+ <=> trans-Hex-2-enoyl-[acp] + NADPH + H+ (R04956, EC 1.3.1.10). Catalysed by enoyl-[acyl-carrier protein] reductase I: fabI.
9) Hexanoyl-[acp] + Malonyl-[acyl-carrier protein] <=> 3-Oxooctanoyl-[acp]. Hexanoyl-[acp] + Malonyl-[acyl-carrier protein] <=> 3-Oxooctanoyl-[acp] + CO2 + Acyl-carrier protein (R04957, EC 2.3.1.179). Catalysed by 3-oxoacyl-[acyl-carrier-protein] synthase II: LHK_00568.
10) 3-Oxooctanoyl-[acp] <=> (3R)-3-Hydroxyoctanoyl-[acyl-carrier protein]. (3R)-3-Hydroxyoctanoyl-[acyl-carrier protein] + NADP+ <=> 3-Oxooctanoyl-[acp] + NADPH + H+ (R04536, EC 1.1.1.100). Catalysed by 3-oxoacyl-[acyl-carrier protein] reductase: fabG, fabG2, LHK_00844.
11) (3R)-3-Hydroxyoctanoyl-[acyl-carrier protein] <=> trans-Oct-2-enoyl-[acp]. (3R)-3-Hydroxyoctanoyl-[acyl-carrier protein] <=> trans-Oct-2-enoyl-[acp] + H2O (R04537, EC 4.2.1.59). Catalysed by 3-hydroxyacyl-[acyl-carrier-protein] dehydratase: fabZ.
12) trans-Oct-2-enoyl-[acp] <=> Octanoyl-[acp]. Octanoyl-[acp] + NAD+ <=> trans-Oct-2-enoyl-[acp] + NADH + H+ (R04958, EC 1.3.1.9). Catalysed by enoyl-[acyl-carrier protein] reductase I: fabI. Alternatively: Octanoyl-[acp] + NADP+ <=> trans-Oct-2-enoyl-[acp] + NADPH + H+ (R04959, EC 1.3.1.10). Catalysed by enoyl-[acyl-carrier protein] reductase I: fabI.
13) Octanoyl-[acp] + Malonyl-[acyl-carrier protein] <=> 3-Oxodecanoyl-[acp]. Octanoyl-[acp] + Malonyl-[acyl-carrier protein] <=> 3-Oxodecanoyl-[acp] + CO2 + Acyl-carrier protein (R04960, EC 2.3.1.179). Catalysed by 3-oxoacyl-[acyl-carrier-protein] synthase II: LHK_00568.
14) 3-Oxodecanoyl-[acp] <=> (3R)-3-Hydroxydecanoyl-[acyl-carrier protein]. (3R)-3-Hydroxydecanoyl-[acyl-carrier protein] + NADP+ <=> 3-Oxodecanoyl-[acp] + NADPH (R04534, EC 1.1.1.100). Catalysed by 3-oxoacyl-[acyl-carrier protein] reductase: fabG, fabG2, LHK_00844.
15) (3R)-3-Hydroxydecanoyl-[acyl-carrier protein] <=> trans-Dec-2-enoyl-[acp]. (3R)-3-Hydroxydecanoyl-[acyl-carrier protein] <=> trans-Dec-2-enoyl-[acp] + H2O (R04535, EC 4.2.1.59). Catalysed by 3-hydroxyacyl-[acyl-carrier-protein] dehydratase: fabZ.
16) trans-Dec-2-enoyl-[acp] <=> Decanoyl-[acp]. Decanoyl-[acp] + NAD+ <=> trans-Dec-2-enoyl-[acp] + NADH + H+ (R04961, EC 1.3.1.9). Catalysed by enoyl-[acyl-carrier protein] reductase I: fabI. Alternatively: Decanoyl-[acp] + NADP+ <=> trans-Dec-2-enoyl-[acp] + NADPH + H+ (R04962, EC 1.3.1.10). Catalysed by enoyl-[acyl-carrier protein] reductase I: fabI.
17) Decanoyl-[acp] + Malonyl-[acyl-carrier protein] <=> 3-Oxododecanoyl-[acp]. Decanoyl-[acp] + Malonyl-[acyl-carrier protein] <=> 3-Oxododecanoyl-[acp] + CO2 + Acyl-carrier protein (R04963, EC 2.3.1.179). Catalysed by 3-oxoacyl-[acyl-carrier-protein] synthase II: LHK_00568.
18) 3-Oxododecanoyl-[acp] <=> (3R)-3-Hydroxydodecanoyl-[acyl-carrier protein]. (3R)-3-Hydroxydodecanoyl-[acyl-carrier protein] + NADP+ <=> 3-Oxododecanoyl-[acp] + NADPH + H+ (R04964, EC 1.1.1.100). Catalysed by 3-oxoacyl-[acyl-carrier protein] reductase: fabG, fabG2, LHK_00844.
19) (3R)-3-Hydroxydodecanoyl-[acyl-carrier protein] <=> trans-Dodec-2-enoyl-[acp]. (3R)-3-Hydroxydodecanoyl-[acyl-carrier protein] <=> trans-Dodec-2-enoyl-[acp] + H2O (R04965, EC 4.2.1.59). Catalysed by 3-hydroxyacyl-[acyl-carrier-protein] dehydratase: fabZ.
20) trans-Dodec-2-enoyl-[acp] <=> Dodecanoyl-[acyl-carrier protein]. Dodecanoyl-[acyl-carrier protein] + NAD+ <=> trans-Dodec-2-enoyl-[acp] + NADH + H+ (R04724, EC 1.3.1.9). Catalysed by enoyl-[acyl-carrier protein] reductase I: fabI. Alternatively: Dodecanoyl-[acyl-carrier protein] + NADP+ <=> trans-Dodec-2-enoyl-[acp] + NADPH + H+ (R04725, EC 1.3.1.10). Catalysed by enoyl-[acyl-carrier protein] reductase I: fabI.
21) Dodecanoyl-[acyl-carrier protein] + Malonyl-[acyl-carrier protein] <=> 3-Oxotetradecanoyl-[acp]. Dodecanoyl-[acyl-carrier protein] + Malonyl-[acyl-carrier protein] <=> 3-Oxotetradecanoyl-[acp] + CO2 + Acyl-carrier protein (R04726, EC 2.3.1.179). Catalysed by 3-oxoacyl-[acyl-carrier-protein] synthase II: LHK_00568.
22) 3-Oxotetradecanoyl-[acp] <=> (3R)-3-Hydroxytetradecanoyl-[acyl-carrier protein]. (3R)-3-Hydroxytetradecanoyl-[acyl-carrier protein] + NADP+ <=> 3-Oxotetradecanoyl-[acp] + NADPH + H+ (R04566, EC 1.1.1.100). Catalysed by 3-oxoacyl-[acyl-carrier protein] reductase: fabG, fabG2, LHK_00844.
23) (3R)-3-Hydroxytetradecanoyl-[acyl-carrier protein] <=> trans-Tetradec-2-enoyl-[acp]. (3R)-3-Hydroxytetradecanoyl-[acyl-carrier protein] <=> trans-Tetradec-2-enoyl-[acp] + H2O (R04568, EC 4.2.1.59). Catalysed by 3-hydroxyacyl-[acyl-carrier-protein] dehydratase: fabZ.
24) trans-Tetradec-2-enoyl-[acp] <=> Tetradecanoyl-[acp]. Tetradecanoyl-[acp] + NAD+ <=> trans-Tetradec-2-enoyl-[acp] + NADH + H+ (R04966, EC 1.3.1.9). Catalysed by enoyl-[acyl-carrier protein] reductase I: fabI. Alternatively: Tetradecanoyl-[acp] + NADP+ <=> trans-Tetradec-2-enoyl-[acp] + NADPH + H+ (R04967, EC 1.3.1.10). Catalysed by enoyl-[acyl-carrier protein] reductase I: fabI.
25) Tetradecanoyl-[acp] + Malonyl-[acyl-carrier protein] <=> 3-Oxohexadecanoyl-[acp]. Tetradecanoyl-[acp] + Malonyl-[acyl-carrier protein] <=> 3-Oxohexadecanoyl-[acp] + CO2 + Acyl-carrier protein (R04968, EC 2.3.1.179). Catalysed by 3-oxoacyl-[acyl-carrier-protein] synthase II: LHK_00568.
26) 3-Oxohexadecanoyl-[acp] <=> (3R)-3-Hydroxypalmitoyl-[acyl-carrier protein]. (3R)-3-Hydroxypalmitoyl-[acyl-carrier protein] + NADP+ <=> 3-Oxohexadecanoyl-[acp] + NADPH + H+ (R04543, EC 1.1.1.100). Catalysed by 3-oxoacyl-[acyl-carrier protein] reductase: fabG, fabG2, LHK_00844.
27) (3R)-3-Hydroxypalmitoyl-[acyl-carrier protein] <=> trans-Hexadec-2-enoyl-[acp]. (3R)-3-Hydroxypalmitoyl-[acyl-carrier protein] <=> trans-Hexadec-2-enoyl-[acp] + H2O (R04544, EC 4.2.1.59). Catalysed by 3-hydroxyacyl-[acyl-carrier-protein] dehydratase: fabZ.
28) trans-Hexadec-2-enoyl-[acp] <=> Hexadecanoyl-[acp]. Hexadecanoyl-[acp] + NAD+ <=> trans-Hexadec-2-enoyl-[acp] + NADH + H+ (R04969, EC 1.3.1.9). Catalysed by enoyl-[acyl-carrier protein] reductase I: fabI. Alternatively: Hexadecanoyl-[acp] + NADP+ <=> trans-Hexadec-2-enoyl-[acp] + NADPH + H+ (R04970, EC 1.3.1.10). Catalysed by enoyl-[acyl-carrier protein] reductase I: fabI.

## Citrate cycle (TCA cycle, Krebs cycle) (module M00009, complete in this genome)
1) Acetyl-CoA + Oxaloacetate <=> Citrate. Citrate + CoA <=> Acetyl-CoA + H2O + Oxaloacetate (R00351, EC 2.3.3.1, 2.3.3.5). Catalysed by citrate synthase: gltA (LHK_02417); 2-methylcitrate synthase: LHK_02308.
2) Citrate <=> Isocitrate. Citrate <=> cis-Aconitate + H2O (R01325, EC 4.2.1.3). Catalysed by aconitate hydratase: acnA (LHK_02153); aconitate hydratase 2 / 2-methylisocitrate dehydratase: acnB (LHK_02151). Then: Isocitrate <=> cis-Aconitate + H2O (R01900, EC 4.2.1.3). Catalysed by aconitate hydratase: acnA; aconitate hydratase 2 / 2-methylisocitrate dehydratase: acnB. Alternatively: Citrate <=> Isocitrate (R01324, EC 4.2.1.3). Catalysed by aconitate hydratase: acnA; aconitate hydratase 2 / 2-methylisocitrate dehydratase: acnB.
3) Isocitrate <=> 2-Oxoglutarate. Isocitrate + NADP+ <=> Oxalosuccinate + NADPH + H+ (R01899, EC 1.1.1.42). Catalysed by isocitrate dehydrogenase: icd1 (LHK_00368). Then: Oxalosuccinate <=> 2-Oxoglutarate + CO2 (R00268, EC 1.1.1.42). Catalysed by isocitrate dehydrogenase: icd1. Alternatively: Isocitrate + NADP+ <=> 2-Oxoglutarate + CO2 + NADPH + H+ (R00267, EC 1.1.1.42). Catalysed by isocitrate dehydrogenase: icd1.
4) 2-Oxoglutarate + Enzyme N6-(lipoyl)lysine => [Dihydrolipoyllysine-residue succinyltransferase] S-succinyldihydrolipoyllysine. 2-Oxoglutarate + Thiamin diphosphate <=> 3-Carboxy-1-hydroxypropyl-ThPP + CO2 (R00621, EC 1.2.4.2). Catalysed by 2-oxoglutarate dehydrogenase E1 component: kgd (LHK_02416). Then: 3-Carboxy-1-hydroxypropyl-ThPP + Enzyme N6-(lipoyl)lysine <=> [Dihydrolipoyllysine-residue succinyltransferase] S-succinyldihydrolipoyllysine + Thiamin diphosphate (R03316, EC 1.2.4.2). Catalysed by 2-oxoglutarate dehydrogenase E1 component: kgd. Alternatively: 2-Oxoglutarate + Enzyme N6-(lipoyl)lysine <=> [Dihydrolipoyllysine-residue succinyltransferase] S-succinyldihydrolipoyllysine + CO2 (R01700, EC 1.2.4.2). Catalysed by 2-oxoglutarate dehydrogenase E1 component: kgd.
5) [Dihydrolipoyllysine-residue succinyltransferase] S-succinyldihydrolipoyllysine => Succinyl-CoA + Enzyme N6-(dihydrolipoyl)lysine. Succinyl-CoA + Enzyme N6-(dihydrolipoyl)lysine <=> CoA + [Dihydrolipoyllysine-residue succinyltransferase] S-succinyldihydrolipoyllysine (R02570, EC 2.3.1.61). Catalysed by 2-oxoglutarate dehydrogenase E2 component (dihydrolipoamide succinyltransferase): sucB (LHK_02415).
6) Enzyme N6-(dihydrolipoyl)lysine <=> Enzyme N6-(lipoyl)lysine. Enzyme N6-(dihydrolipoyl)lysine + NAD+ <=> Enzyme N6-(lipoyl)lysine + NADH + H+ (R07618, EC 1.8.1.4). Catalysed by dihydrolipoyl dehydrogenase: lpdA1 (LHK_00131), LHK_01492, lpdA2 (LHK_02413).
7) Succinyl-CoA <=> Succinate. ATP + Succinate + CoA <=> ADP + Orthophosphate + Succinyl-CoA (R00405, EC 6.2.1.5). Catalysed by succinyl-CoA synthetase alpha subunit: sucD (LHK_02411); succinyl-CoA synthetase beta subunit: sucC (LHK_02412). Alternatively: Succinyl-CoA + Acetate <=> Acetyl-CoA + Succinate (R10343, EC 2.8.3.18). Catalysed by succinyl-CoA:acetate CoA-transferase: LHK_02849.
8) Succinate <=> Fumarate. Quinone + Succinate <=> Hydroquinone + Fumarate (R02164, EC 1.3.5.1). Catalysed by succinate dehydrogenase flavoprotein subunit: frdA (LHK_02341); succinate dehydrogenase flavoprotein subunit: sdhA (LHK_02419); succinate dehydrogenase iron-sulfur subunit: sdhB (LHK_02418); succinate dehydrogenase cytochrome b subunit: sdhC (LHK_02421); succinate dehydrogenase membrane anchor subunit: sdhD (LHK_02420); succinate dehydrogenase iron-sulfur subunit: LHK_02342; succinate dehydrogenase subunit C: LHK_02340.
9) Fumarate <=> (S)-Malate. (S)-Malate <=> Fumarate + H2O (R01082, EC 4.2.1.2). Catalysed by fumarate hydratase, class I: fumB (LHK_02542); fumarate hydratase, class II: LHK_00495.
10) (S)-Malate <=> Oxaloacetate. (S)-Malate + NAD+ <=> Oxaloacetate + NADH + H+ (R00342, EC 1.1.1.37). Catalysed by malate dehydrogenase: mdh (LHK_02423).

## Tetrahydrofolate biosynthesis, GTP => THF (module M00126, complete in this genome)
1) GTP <=> Formamidopyrimidine nucleoside triphosphate. GTP + H2O <=> Formamidopyrimidine nucleoside triphosphate (R00428, EC 3.5.4.16). Catalysed by GTP cyclohydrolase IB: LHK_02326.
2) Formamidopyrimidine nucleoside triphosphate <=> 2,5-Diaminopyrimidine nucleoside triphosphate. Formamidopyrimidine nucleoside triphosphate + H2O <=> 2,5-Diaminopyrimidine nucleoside triphosphate + Formate (R05046, EC 3.5.4.16). Catalysed by GTP cyclohydrolase IB: LHK_02326.
3) 2,5-Diaminopyrimidine nucleoside triphosphate <=> 2,5-Diamino-6-(5'-triphosphoryl-3',4'-trihydroxy-2'-oxopentyl)-amino-4-oxopyrimidine (R05048, EC 3.5.4.16). Catalysed by GTP cyclohydrolase IB: LHK_02326.
4) 2,5-Diamino-6-(5'-triphosphoryl-3',4'-trihydroxy-2'-oxopentyl)-amino-4-oxopyrimidine <=> 7,8-Dihydroneopterin 3'-triphosphate. 7,8-Dihydroneopterin 3'-triphosphate + H2O <=> 2,5-Diamino-6-(5'-triphosphoryl-3',4'-trihydroxy-2'-oxopentyl)-amino-4-oxopyrimidine (R04639, EC 3.5.4.16). Catalysed by GTP cyclohydrolase IB: LHK_02326.
5) 7,8-Dihydroneopterin 3'-triphosphate <=> Dihydroneopterin phosphate. 7,8-Dihydroneopterin 3'-triphosphate + H2O <=> Dihydroneopterin phosphate + Diphosphate (R04638, EC 3.6.1.67). Catalysed by dihydroneopterin triphosphate diphosphatase: ntpA-1 (LHK_01832).
6) Dihydroneopterin phosphate <=> 7,8-Dihydroneopterin. Reaction R04621.
7) 7,8-Dihydroneopterin <=> 6-(Hydroxymethyl)-7,8-dihydropterin. 7,8-Dihydroneopterin <=> Glycolaldehyde + 6-(Hydroxymethyl)-7,8-dihydropterin (R03504, EC 4.1.2.25). Catalysed by 7,8-dihydroneopterin aldolase/epimerase/oxygenase: folB (LHK_00622).
8) 6-(Hydroxymethyl)-7,8-dihydropterin <=> 6-Hydroxymethyl-7,8-dihydropterin diphosphate. ATP + 6-(Hydroxymethyl)-7,8-dihydropterin <=> AMP + 6-Hydroxymethyl-7,8-dihydropterin diphosphate (R03503, EC 2.7.6.3). Catalysed by 2-amino-4-hydroxy-6-hydroxymethyldihydropteridine diphosphokinase: LHK_01397.
9) From the product of step 7: 6-(Hydroxymethyl)-7,8-dihydropterin <=> Dihydropteroate. 6-(Hydroxymethyl)-7,8-dihydropterin + 4-Aminobenzoate <=> Dihydropteroate + H2O (R03066, EC 2.5.1.15). Catalysed by dihydropteroate synthase: folP (LHK_02899).
10) From the product of step 8: 6-Hydroxymethyl-7,8-dihydropterin diphosphate <=> Dihydropteroate. 6-Hydroxymethyl-7,8-dihydropterin diphosphate + 4-Aminobenzoate <=> Diphosphate + Dihydropteroate (R03067, EC 2.5.1.15). Catalysed by dihydropteroate synthase: folP.
11) Dihydropteroate <=> Dihydrofolate. ATP + Dihydropteroate + L-Glutamate <=> ADP + Orthophosphate + Dihydrofolate (R02237, EC 6.3.2.12, 6.3.2.17). Catalysed by dihydrofolate synthase / folylpolyglutamate synthase: folC (LHK_02114).
12) Dihydrofolate <=> Tetrahydrofolate. Tetrahydrofolate + NAD+ <=> Dihydrofolate + NADH + H+ (R00936, EC 1.5.1.3). Catalysed by dihydrofolate reductase: LHK_00787. Alternatively: Tetrahydrofolate + NADP+ <=> Dihydrofolate + NADPH + H+ (R00939, EC 1.5.1.3). Catalysed by dihydrofolate reductase: LHK_00787.

## De novo purine biosynthesis, PRPP + glutamine => IMP (module M00048, complete in this genome)
1) 5-Phospho-alpha-D-ribose 1-diphosphate + L-Glutamine <=> 5-Phosphoribosylamine. 5-Phosphoribosylamine + Diphosphate + L-Glutamate <=> L-Glutamine + 5-Phospho-alpha-D-ribose 1-diphosphate + H2O (R01072, EC 2.4.2.14). Catalysed by amidophosphoribosyltransferase: purF (LHK_02111).
2) 5-Phosphoribosylamine <=> 5'-Phosphoribosylglycinamide. ATP + 5-Phosphoribosylamine + Glycine <=> ADP + Orthophosphate + 5'-Phosphoribosylglycinamide (R04144, EC 6.3.4.13). Catalysed by phosphoribosylamine---glycine ligase: purD (LHK_03210).
3) 5'-Phosphoribosylglycinamide <=> 5'-Phosphoribosyl-N-formylglycinamide. 10-Formyltetrahydrofolate + 5'-Phosphoribosylglycinamide <=> Tetrahydrofolate + 5'-Phosphoribosyl-N-formylglycinamide (R04325, EC 2.1.2.2). Catalysed by phosphoribosylglycinamide formyltransferase 1: LHK_00507. Alternatively: Formate + ATP + 5'-Phosphoribosylglycinamide <=> ADP + Orthophosphate + 5'-Phosphoribosyl-N-formylglycinamide (R06974, EC 6.3.1.21). Catalysed by phosphoribosylglycinamide formyltransferase 2: purT (LHK_00619).
4) 5'-Phosphoribosyl-N-formylglycinamide <=> 2-(Formamido)-N1-(5'-phosphoribosyl)acetamidine. ATP + 5'-Phosphoribosyl-N-formylglycinamide + L-Glutamine + H2O <=> ADP + Orthophosphate + 2-(Formamido)-N1-(5'-phosphoribosyl)acetamidine + L-Glutamate (R04463, EC 6.3.5.3). Catalysed by phosphoribosylformylglycinamidine synthase: purL (LHK_01237).
5) 2-(Formamido)-N1-(5'-phosphoribosyl)acetamidine <=> Aminoimidazole ribotide. ATP + 2-(Formamido)-N1-(5'-phosphoribosyl)acetamidine <=> ADP + Orthophosphate + Aminoimidazole ribotide (R04208, EC 6.3.3.1). Catalysed by phosphoribosylformylglycinamidine cyclo-ligase: pur5 (LHK_00508).
6) Aminoimidazole ribotide <=> 5-Carboxyamino-1-(5-phospho-D-ribosyl)imidazole. ATP + Aminoimidazole ribotide + HCO3- <=> ADP + Orthophosphate + 5-Carboxyamino-1-(5-phospho-D-ribosyl)imidazole (R07404, EC 6.3.4.18). Catalysed by 5-(carboxyamino)imidazole ribonucleotide synthase: purK (LHK_03081).
7) 5-Carboxyamino-1-(5-phospho-D-ribosyl)imidazole <=> 1-(5-Phospho-D-ribosyl)-5-amino-4-imidazolecarboxylate (R07405, EC 5.4.99.18). Catalysed by 5-(carboxyamino)imidazole ribonucleotide mutase: purE (LHK_03082).
8) 1-(5-Phospho-D-ribosyl)-5-amino-4-imidazolecarboxylate <=> 1-(5'-Phosphoribosyl)-5-amino-4-(N-succinocarboxamide)-imidazole. ATP + 1-(5-Phospho-D-ribosyl)-5-amino-4-imidazolecarboxylate + L-Aspartate <=> ADP + Orthophosphate + 1-(5'-Phosphoribosyl)-5-amino-4-(N-succinocarboxamide)-imidazole (R04591, EC 6.3.2.6). Catalysed by phosphoribosylaminoimidazole-succinocarboxamide synthase: pur7 (LHK_03079).
9) 1-(5'-Phosphoribosyl)-5-amino-4-(N-succinocarboxamide)-imidazole <=> 1-(5'-Phosphoribosyl)-5-amino-4-imidazolecarboxamide. 1-(5'-Phosphoribosyl)-5-amino-4-(N-succinocarboxamide)-imidazole <=> Fumarate + 1-(5'-Phosphoribosyl)-5-amino-4-imidazolecarboxamide (R04559, EC 4.3.2.2). Catalysed by adenylosuccinate lyase: purB (LHK_02485).
10) 1-(5'-Phosphoribosyl)-5-amino-4-imidazolecarboxamide <=> 1-(5'-Phosphoribosyl)-5-formamido-4-imidazolecarboxamide. 10-Formyltetrahydrofolate + 1-(5'-Phosphoribosyl)-5-amino-4-imidazolecarboxamide <=> Tetrahydrofolate + 1-(5'-Phosphoribosyl)-5-formamido-4-imidazolecarboxamide (R04560, EC 2.1.2.3). Catalysed by phosphoribosylaminoimidazolecarboxamide formyltransferase / IMP cyclohydrolase: pur9 (LHK_03208).
11) 1-(5'-Phosphoribosyl)-5-formamido-4-imidazolecarboxamide <=> IMP. IMP + H2O <=> 1-(5'-Phosphoribosyl)-5-formamido-4-imidazolecarboxamide (R01127, EC 3.5.4.10). Catalysed by phosphoribosylaminoimidazolecarboxamide formyltransferase / IMP cyclohydrolase: pur9.

## Pentose phosphate pathway (Pentose phosphate cycle) (module M00004, complete in this genome)
1) beta-D-Glucose 6-phosphate <=> D-Glucono-1,5-lactone 6-phosphate. beta-D-Glucose 6-phosphate + NADP+ <=> D-Glucono-1,5-lactone 6-phosphate + NADPH + H+ (R02736, EC 1.1.1.363, 1.1.1.49). Catalysed by glucose-6-phosphate 1-dehydrogenase: LHK_01919. Alternatively: beta-D-Glucose 6-phosphate + NAD+ <=> D-Glucono-1,5-lactone 6-phosphate + NADH + H+ (R10907, EC 1.1.1.363). Catalysed by glucose-6-phosphate 1-dehydrogenase: LHK_01919.
2) D-Glucono-1,5-lactone 6-phosphate <=> 6-Phospho-D-gluconate. D-Glucono-1,5-lactone 6-phosphate + H2O <=> 6-Phospho-D-gluconate (R02035, EC 3.1.1.31). Catalysed by 6-phosphogluconolactonase: LHK_01339.
3) 6-Phospho-D-gluconate <=> D-Ribulose 5-phosphate. 6-Phospho-D-gluconate + NADP+ <=> D-Ribulose 5-phosphate + CO2 + NADPH + H+ (R01528, EC 1.1.1.44). Catalysed by 6-phosphogluconate dehydrogenase: LHK_01920. Alternatively: 6-Phospho-D-gluconate + NAD+ <=> D-Ribulose 5-phosphate + CO2 + NADH + H+ (R10221, EC 1.1.1.343). Catalysed by 6-phosphogluconate dehydrogenase: LHK_01920.
4) D-Ribulose 5-phosphate <=> D-Xylulose 5-phosphate (R01529, EC 5.1.3.1). Catalysed by ribulose-phosphate 3-epimerase: rpe (LHK_01199).
5) From the product of step 3: D-Ribulose 5-phosphate <=> D-Ribose 5-phosphate. D-Ribose 5-phosphate <=> D-Ribulose 5-phosphate (R01056, EC 5.3.1.6). Catalysed by ribose 5-phosphate isomerase A: rpiA (LHK_00884).
6) D-Ribose 5-phosphate + D-Xylulose 5-phosphate <=> Sedoheptulose 7-phosphate + D-Glyceraldehyde 3-phosphate. Sedoheptulose 7-phosphate + D-Glyceraldehyde 3-phosphate <=> D-Ribose 5-phosphate + D-Xylulose 5-phosphate (R01641, EC 2.2.1.1). Catalysed by transketolase: tktA (LHK_00047).
7) Sedoheptulose 7-phosphate + D-Glyceraldehyde 3-phosphate <=> D-Erythrose 4-phosphate + D-Fructose 6-phosphate (R08575, EC 2.2.1.2). Catalysed by transaldolase: talA (LHK_00167).
8) D-Erythrose 4-phosphate + D-Xylulose 5-phosphate <=> D-Fructose 6-phosphate + D-Glyceraldehyde 3-phosphate. D-Fructose 6-phosphate + D-Glyceraldehyde 3-phosphate <=> D-Erythrose 4-phosphate + D-Xylulose 5-phosphate (R01067, EC 2.2.1.1). Catalysed by transketolase: tktA.
9) D-Fructose 6-phosphate <=> alpha-D-Glucose 6-phosphate. alpha-D-Glucose 6-phosphate <=> D-Fructose 6-phosphate (R13199, EC 5.3.1.9). Catalysed by glucose-6-phosphate isomerase: g6pI2 (LHK_02316).
10) alpha-D-Glucose 6-phosphate <=> beta-D-Glucose 6-phosphate (R02739, EC 5.3.1.9). Catalysed by glucose-6-phosphate isomerase: g6pI2.

## Heme biosynthesis, plants and bacteria, glutamate => heme (module M00121, complete in this genome)
1) L-Glutamate <=> L-Glutamyl-tRNA(Glu). tRNA(Glu) + L-Glutamate + ATP <=> L-Glutamyl-tRNA(Glu) + Diphosphate + AMP (R05578, EC 6.1.1.17). Catalysed by glutamyl-tRNA synthetase: sye (LHK_01850).
2) L-Glutamyl-tRNA(Glu) <=> (S)-4-Amino-5-oxopentanoate. L-Glutamyl-tRNA(Glu) + NADPH + H+ <=> (S)-4-Amino-5-oxopentanoate + tRNA(Glu) + NADP+ (R04109, EC 1.2.1.70). Catalysed by glutamyl-tRNA reductase: hem1 (LHK_03107).
3) (S)-4-Amino-5-oxopentanoate <=> 5-Aminolevulinate. 5-Aminolevulinate <=> (S)-4-Amino-5-oxopentanoate (R02272, EC 5.4.3.8). Catalysed by glutamate-1-semialdehyde 2,1-aminomutase: gsa (LHK_00018).
4) 5-Aminolevulinate <=> Porphobilinogen. 2 5-Aminolevulinate <=> Porphobilinogen + 2 H2O (R00036, EC 4.2.1.24). Catalysed by porphobilinogen synthase: hemB (LHK_02895).
5) Porphobilinogen <=> Hydroxymethylbilane. 4 Porphobilinogen + H2O <=> Hydroxymethylbilane + 4 Ammonia (R00084, EC 2.5.1.61). Catalysed by hydroxymethylbilane synthase: hem3 (LHK_03136).
6) Hydroxymethylbilane <=> Uroporphyrinogen III. Hydroxymethylbilane <=> Uroporphyrinogen III + H2O (R03165, EC 4.2.1.75). Catalysed by uroporphyrinogen-III synthase: hemD (LHK_00071).
7) Uroporphyrinogen III <=> Coproporphyrinogen III. Uroporphyrinogen III <=> Coproporphyrinogen III + 4 CO2 (R03197, EC 4.1.1.37). Catalysed by uroporphyrinogen decarboxylase: dcuP (LHK_02820).
8) Coproporphyrinogen III <=> Protoporphyrinogen IX. Coproporphyrinogen III + Oxygen <=> Protoporphyrinogen IX + 2 CO2 + 2 H2O (R03220, EC 1.3.3.3). Catalysed by coproporphyrinogen III oxidase: hem6 (LHK_00717). Alternatively: Coproporphyrinogen III + 2 S-Adenosyl-L-methionine <=> Protoporphyrinogen IX + 2 CO2 + 2 L-Methionine + 2 5'-Deoxyadenosine (R06895, EC 1.3.98.3). Catalysed by oxygen-independent coproporphyrinogen III oxidase: hemN (LHK_00351).
9) Protoporphyrinogen IX <=> Protoporphyrin. Protoporphyrinogen IX + 3 Oxygen <=> Protoporphyrin + 3 Hydrogen peroxide (R03222, EC 1.3.3.4). Catalysed by protoporphyrinogen/coproporphyrinogen III oxidase: LHK_02383. Alternatively: Protoporphyrinogen IX + 3 Acceptor <=> Protoporphyrin + 3 Reduced acceptor (R12605, EC 1.3.99.-). Catalysed by protoporphyrinogen IX oxidase: LHK_00017.
10) Protoporphyrin <=> Heme. Protoporphyrin + Fe2+ <=> Heme + 2 H+ (R00310, EC 4.98.1.1). Catalysed by protoporphyrin/coproporphyrin ferrochelatase: hemH (LHK_02404).

## Valine/isoleucine biosynthesis, pyruvate => valine / 2-oxobutanoate => isoleucine (module M00019, complete in this genome)
1) Pyruvate <=> (S)-2-Acetolactate. (S)-2-Acetolactate + CO2 <=> 2 Pyruvate (R00226, EC 2.2.1.6). Catalysed by acetolactate synthase I/II/III large subunit: ilvI (LHK_00156); acetolactate synthase I/III small subunit: ilvH (LHK_00157).
2) (S)-2-Acetolactate <=> 3-Hydroxy-3-methyl-2-oxobutanoic acid (R05071, EC 1.1.1.86). Catalysed by ketol-acid reductoisomerase: ilvC (LHK_00158).
3) 3-Hydroxy-3-methyl-2-oxobutanoic acid => (R)-2,3-Dihydroxy-3-methylbutanoate. (R)-2,3-Dihydroxy-3-methylbutanoate + NADP+ <=> 3-Hydroxy-3-methyl-2-oxobutanoic acid + NADPH + H+ (R04440, EC 1.1.1.86). Catalysed by ketol-acid reductoisomerase: ilvC.
  Alternative to steps 2-3: (S)-2-Acetolactate => (R)-2,3-Dihydroxy-3-methylbutanoate. (R)-2,3-Dihydroxy-3-methylbutanoate + NADP+ <=> (S)-2-Acetolactate + NADPH + H+ (R04439, EC 1.1.1.86). Catalysed by ketol-acid reductoisomerase: ilvC.
4) (R)-2,3-Dihydroxy-3-methylbutanoate <=> 3-Methyl-2-oxobutanoic acid. (R)-2,3-Dihydroxy-3-methylbutanoate <=> 3-Methyl-2-oxobutanoic acid + H2O (R04441, EC 4.2.1.9). Catalysed by dihydroxy-acid dehydratase: ilvD (LHK_02244).
5) 3-Methyl-2-oxobutanoic acid <=> L-Valine. L-Valine + 2-Oxoglutarate <=> 3-Methyl-2-oxobutanoic acid + L-Glutamate (R01214, EC 2.6.1.42). Catalysed by branched-chain amino acid aminotransferase: ilvE (LHK_02145).
6) New starting compound: 2-Oxobutanoate <=> (S)-2-Aceto-2-hydroxybutanoate. Pyruvate + 2-Oxobutanoate <=> (S)-2-Aceto-2-hydroxybutanoate + CO2 (R08648, EC 2.2.1.6). Catalysed by acetolactate synthase I/II/III large subunit: ilvI; acetolactate synthase I/III small subunit: ilvH.
7) (S)-2-Aceto-2-hydroxybutanoate <=> (R)-3-Hydroxy-3-methyl-2-oxopentanoate (R05069, EC 1.1.1.86). Catalysed by ketol-acid reductoisomerase: ilvC.
8) (R)-3-Hydroxy-3-methyl-2-oxopentanoate => (R)-2,3-Dihydroxy-3-methylpentanoate. (R)-2,3-Dihydroxy-3-methylpentanoate + NADP+ <=> (R)-3-Hydroxy-3-methyl-2-oxopentanoate + NADPH + H+ (R05068, EC 1.1.1.86). Catalysed by ketol-acid reductoisomerase: ilvC.
9) (R)-2,3-Dihydroxy-3-methylpentanoate <=> (S)-3-Methyl-2-oxopentanoic acid. (R)-2,3-Dihydroxy-3-methylpentanoate <=> (S)-3-Methyl-2-oxopentanoic acid + H2O (R05070, EC 4.2.1.9). Catalysed by dihydroxy-acid dehydratase: ilvD.
10) (S)-3-Methyl-2-oxopentanoic acid <=> L-Isoleucine. L-Isoleucine + 2-Oxoglutarate <=> (S)-3-Methyl-2-oxopentanoic acid + L-Glutamate (R02199, EC 2.6.1.42). Catalysed by branched-chain amino acid aminotransferase: ilvE.

## Lysine biosynthesis, succinyl-DAP pathway, aspartate => lysine (module M00016, complete in this genome)
1) L-Aspartate <=> 4-Phospho-L-aspartate. ATP + L-Aspartate <=> ADP + 4-Phospho-L-aspartate (R00480, EC 2.7.2.4). Catalysed by aspartate kinase: LHK_00806.
2) 4-Phospho-L-aspartate <=> L-Aspartate 4-semialdehyde. L-Aspartate 4-semialdehyde + Orthophosphate + NADP+ <=> 4-Phospho-L-aspartate + NADPH + H+ (R02291, EC 1.2.1.11). Catalysed by aspartate-semialdehyde dehydrogenase: LHK_01243.
3) L-Aspartate 4-semialdehyde <=> (2S,4S)-4-Hydroxy-2,3,4,5-tetrahydrodipicolinate. L-Aspartate 4-semialdehyde + Pyruvate <=> (2S,4S)-4-Hydroxy-2,3,4,5-tetrahydrodipicolinate + H2O (R10147, EC 4.3.3.7). Catalysed by 4-hydroxy-tetrahydrodipicolinate synthase: dapA (LHK_00697).
4) (2S,4S)-4-Hydroxy-2,3,4,5-tetrahydrodipicolinate <=> 2,3,4,5-Tetrahydrodipicolinate. 2,3,4,5-Tetrahydrodipicolinate + NAD+ + H2O <=> (2S,4S)-4-Hydroxy-2,3,4,5-tetrahydrodipicolinate + NADH + H+ (R04198, EC 1.17.1.8). Catalysed by 4-hydroxy-tetrahydrodipicolinate reductase: dapB (LHK_01429). Alternatively: 2,3,4,5-Tetrahydrodipicolinate + NADP+ + H2O <=> (2S,4S)-4-Hydroxy-2,3,4,5-tetrahydrodipicolinate + NADPH + H+ (R04199, EC 1.17.1.8). Catalysed by 4-hydroxy-tetrahydrodipicolinate reductase: dapB.
5) 2,3,4,5-Tetrahydrodipicolinate <=> N-Succinyl-2-L-amino-6-oxoheptanedioate. Succinyl-CoA + 2,3,4,5-Tetrahydrodipicolinate + H2O <=> CoA + N-Succinyl-2-L-amino-6-oxoheptanedioate (R04365, EC 2.3.1.117). Catalysed by 2,3,4,5-tetrahydropyridine-2,6-dicarboxylate N-succinyltransferase: dapD (LHK_00679).
6) N-Succinyl-2-L-amino-6-oxoheptanedioate <=> N-Succinyl-LL-2,6-diaminoheptanedioate. N-Succinyl-LL-2,6-diaminoheptanedioate + 2-Oxoglutarate <=> N-Succinyl-2-L-amino-6-oxoheptanedioate + L-Glutamate (R04475, EC 2.6.1.17). Catalysed by N-succinyldiaminopimelate aminotransferase: LHK_00678.
7) N-Succinyl-LL-2,6-diaminoheptanedioate <=> LL-2,6-Diaminoheptanedioate. N-Succinyl-LL-2,6-diaminoheptanedioate + H2O <=> Succinate + LL-2,6-Diaminoheptanedioate (R02734, EC 3.5.1.18). Catalysed by succinyl-diaminopimelate desuccinylase: LHK_01933.
8) LL-2,6-Diaminoheptanedioate <=> meso-2,6-Diaminoheptanedioate (R02735, EC 5.1.1.7). Catalysed by diaminopimelate epimerase: dapF (LHK_01856).
9) meso-2,6-Diaminoheptanedioate <=> L-Lysine. meso-2,6-Diaminoheptanedioate <=> L-Lysine + CO2 (R00451, EC 4.1.1.20). Catalysed by diaminopimelate decarboxylase: dcdA (LHK_00021).

## Pimeloyl-ACP biosynthesis, BioC-BioH pathway, malonyl-ACP => pimeloyl-ACP (module M00572, complete in this genome)
1) Malonyl-[acyl-carrier protein] <=> Malonyl-[acp] methyl ester. S-Adenosyl-L-methionine + Malonyl-[acyl-carrier protein] <=> S-Adenosyl-L-homocysteine + Malonyl-[acp] methyl ester (R09543, EC 2.1.1.197). Catalysed by malonyl-CoA O-methyltransferase: bioC (LHK_03114).
